AGORA2 Streptococcus agalactiae ILRI112: Valine, leucine, and isoleucine metabolism
Organism: Streptococcus agalactiae ILRI112
10 reactions and 4 genes.

reaction | equation | compartment | EC | gene rule | PMID
pyruvatethiamin diphosphate acetaldehydetransferase | proton + Pyruvate + Thiamine diphosphate => Carbon dioxide + Hydroxy ethyl Thiamin diphosphate | cytosol | 2.2.1.6 | SAIL_13100 | -
3 hydroxyisobutyrate dehydrogenase | 3-hydroxy-2-methylpropanoate + Nicotinamide adenine dinucleotide => 2-methyl-3-oxopropanoate + proton + Nicotinamide adenine dinucleotide - reduced | cytosol | 1.1.1.31 | SAIL_17270 | -
Isoleucine Transaminase | 2-Oxoglutarate + L-isoleucine <=> 3-methyl-2-oxopentanoate + L-glutamate | cytosol | 2.6.1.42 | 1318615.3.1177_18.peg | -
2-oxoisovalerate dehydrogenase (acylating; 3-methyl-2-oxopentanoate) | 3-methyl-2-oxopentanoate + Coenzyme A + Nicotinamide adenine dinucleotide => 2-methylbutanoyl-CoA(4-) + Carbon dioxide + Nicotinamide adenine dinucleotide - reduced | cytosol | 1.2.1.25 | - | -
Leucine Transaminase | 2-Oxoglutarate + L-leucine <=> 4-methyl-2-oxopentanoate + L-glutamate | cytosol | 2.6.1.42, 2.6.1.6, 2.6.1.67 | 1318615.3.1177_18.peg | -
2-oxoisovalerate dehydrogenase (acylating; 4-methyl-2-oxopentaoate) | 4-methyl-2-oxopentanoate + Coenzyme A + Nicotinamide adenine dinucleotide <=> Carbon dioxide + Isovaleryl-CoA + Nicotinamide adenine dinucleotide - reduced | cytosol | 1.2.1.25 | - | -
Valine Transaminase | 2-Oxoglutarate + L-valine <=> 3-methyl-2-oxobutanoate + L-glutamate | cytosol | 2.6.1.42, 2.6.1.6 | 1318615.3.1177_18.peg | -
ketol-acid reductoisomerase (2-Acetolactate) | (S)-2-Aceto-2-hydroxybutanoate + proton + Nicotinamide adenine dinucleotide phosphate - reduced <=> (R)-2,3-Dihydroxy-3-methylpentanoate + Nicotinamide adenine dinucleotide phosphate | cytosol | 1.1.1.86 | - | -
Dihydroxy-acid dehydratase (2,3-dihydroxy-3-methylpentanoate) | (R)-2,3-Dihydroxy-3-methylpentanoate => 3-methyl-2-oxopentanoate + Water | cytosol | 4.2.1.9 | - | -
2-Methylacetyl-CoA thiolase | 2-methylacetoacetyl-CoA(4-) + Coenzyme A => Acetyl-CoA + Propanoyl-CoA | cytosol | 2.3.1.16 | SAIL_5830 | -

Genes: SAIL_13100, SAIL_17270, 1318615.3.1177_18.peg, SAIL_5830